fatty acid alpha-oxidation I (plants) in an organism or community that the file does not name
Subsystem of 382_genome (pavan-kumar-s/community_modelling), a genome-scale metabolic model of an organism or community that the file does not name. It holds 23 reactions and 15 genes.

1. 2,5-dioxopentanoate:NADP+ 5-oxidoreductase, EC 1.2.1.3, 1.1.1.70
   H2O + NADP + 2,5-Dioxopentanoate <=> 2 H+ + 2-Oxoglutarate + NADPH  (cytosol)
   Genes: NODE_1_2304621_2303086 or NODE_1_3634426_3632957 or NODE_1_39942_41363 or NODE_1_1273578_1275023 or NODE_1_16420_17856 or NODE_1_124058_122715

2. Acetaldehyde:NAD+ oxidoreductase, EC 1.2.1.3, 1.1.1.70
   H2O + NAD + Acetaldehyde => 2 H+ + NADH + Acetate  (cytosol)
   Genes: NODE_1_2304621_2303086 or NODE_1_3634426_3632957 or NODE_1_39930_41360 or NODE_1_1273566_1275023 or NODE_1_16390_17853 or NODE_1_124118_122715

3. 3-aminopropanal:NAD+ oxidoreductase, EC 1.2.1.19, 1.5.1.35
   2 H+ + NADH + beta-Alanine <=> H2O + NAD + 3-Aminopropanal  (cytosol)
   Genes: NODE_1_2304621_2303086 or NODE_1_3634426_3632957 or NODE_1_39930_41360 or NODE_1_1273566_1275023 or NODE_1_16390_17853 or NODE_1_124118_122715

4. D-Glyceraldehyde:NAD+ oxidoreductase, EC 1.2.1.3, 1.1.1.70
   H2O + NAD + D-Glyceraldehyde => 2 H+ + NADH + Glycerate  (cytosol)
   Genes: NODE_1_2304621_2303086 or NODE_1_3634426_3632957 or NODE_1_39942_41363 or NODE_1_1273578_1275023 or NODE_1_16420_17856

5. 4-Aminobutyraldehyde:NAD+ oxidoreductase, EC 1.2.1.3, 1.1.1.70
   H2O + NADP + 4-Aminobutanal => 2 H+ + NADPH + GABA  (cytosol)
   Genes: NODE_1_2304621_2303086 or NODE_1_3634426_3632957 or NODE_1_39942_41363 or NODE_1_1273578_1275023 or NODE_1_16420_17856

6. 4-aminobutanal:NAD+ 1-oxidoreductase, EC 1.2.1.19, 1.5.1.35
   H2O + NAD + 4-Aminobutanal => 2 H+ + NADH + GABA  (cytosol)
   Genes: NODE_1_2304621_2303086 or NODE_1_3634426_3632957 or NODE_1_39942_41363 or NODE_1_1273578_1275023 or NODE_1_16420_17856

7. Indole-3-acetaldehyde:NAD+ oxidoreductase, EC 1.2.1.3, 1.1.1.70
   H2O + NAD + Indoleacetaldehyde <=> 2 H+ + NADH + Indoleacetate  (cytosol)
   Genes: NODE_1_2304621_2303086 or NODE_1_3634426_3632957 or NODE_1_39942_41363 or NODE_1_1273578_1275023 or NODE_1_16420_17856

8. 2-Propyn-1-al:NAD+ oxidoreductase, EC 1.2.1.3, 1.1.1.70
   H2O + NAD + 2-Propyn-1-al <=> 2 H+ + NADH + Propynoate  (cytosol)
   Genes: NODE_1_2304621_2303086 or NODE_1_3634426_3632957 or NODE_1_39942_41363 or NODE_1_1273578_1275023 or NODE_1_16420_17856

9. D-Glucuronolactone:NAD+ oxidoreductase, EC 1.2.1.3, 1.1.1.70
   2 H2O + NAD + Glucurone => 3 H+ + NADH + D-Glucarate  (cytosol)
   Genes: NODE_1_2304621_2303086 or NODE_1_3634426_3632957 or NODE_1_39942_41363 or NODE_1_1273578_1275023 or NODE_1_16420_17856

10. 4-Trimethylammoniobutanal:NAD+ 1-oxidoreductase, EC 1.2.1.3, 1.1.1.70
   H2O + NAD + 4-Trimethylammoniobutanal <=> 2 H+ + NADH + gamma-butyrobetaine  (cytosol)
   Genes: NODE_1_2304621_2303086 or NODE_1_39921_41357 or NODE_1_3634426_3632957 or NODE_1_1273578_1275023 or NODE_1_124061_122715 or NODE_1_16420_17856

11. 3,4-Dihydroxyphenylacetaldehyde:NAD+ oxidoreductase, EC 1.2.1.3, 1.1.1.70
   H2O + NAD + Protocatechuatealdehyde <=> 2 H+ + NADH + Homoprotocatechuate  (cytosol)
   Genes: NODE_1_2304621_2303086 or NODE_1_3634432_3632990 or NODE_1_39939_41363 or NODE_1_1273566_1275023 or NODE_1_16390_17853 or NODE_1_124088_122718

12. (S)-Methylmalonate semialdehyde:NAD+ oxidoreductase, EC 1.2.1.3, 1.1.1.70
   H2O + NAD + 3-Oxo-2-methylpropanoate <=> 2 H+ + NADH + Methylmalonate  (cytosol)
   Genes: NODE_1_2304621_2303086 or NODE_1_3634426_3632957 or NODE_1_39942_41363 or NODE_1_1273578_1275023 or NODE_1_16420_17856

13. Imidazole acetaldehyde:NAD+ oxidoreductase, EC 1.2.1.3, 1.1.1.70
   H2O + NAD + Imidazole acetaldehyde <=> 2 H+ + NADH + 4-Imidazoleacetate  (cytosol)
   Genes: NODE_1_2304621_2303086 or NODE_1_3634426_3632957 or NODE_1_39942_41363 or NODE_1_1273578_1275023 or NODE_1_16420_17856

14. 3alpha,7alpha-Dihydroxy-5beta-cholestan-26-al:NAD+ oxidoreductase, EC 1.2.1.3, 1.1.1.70
   H2O + NAD + 3alpha,7alpha-Dihydroxy-5beta-cholestan-26-al <=> 2 H+ + NADH + 3alpha,7alpha-Dihydroxy-5beta-cholestanate  (cytosol)
   Genes: NODE_1_2304621_2303086 or NODE_1_3634426_3632957 or NODE_1_39942_41363 or NODE_1_1273578_1275023 or NODE_1_16420_17856

15. 3,4-Dihydroxymandelaldehyde:NAD+ oxidoreductase, EC 1.2.1.3, 1.1.1.70
   H2O + NAD + 3,4-Dihydroxymandelaldehyde <=> 2 H+ + NADH + Dihydroxymandelic acid  (cytosol)
   Genes: NODE_1_2304621_2303086 or NODE_1_3634426_3632957 or NODE_1_39930_41360 or NODE_1_1273566_1275023 or NODE_1_16390_17853 or NODE_1_124118_122715

16. 3-Methoxy-4-hydroxyphenylglycolaldehyde:NAD+ oxidoreductase, EC 1.2.1.3, 1.1.1.70
   H2O + NAD + 3-Methoxy-4-hydroxyphenylglycolaldehyde <=> 2 H+ + NADH + Vanillylmandelic acid  (cytosol)
   Genes: NODE_1_2304621_2303086 or NODE_1_3634426_3632957 or NODE_1_39930_41360 or NODE_1_1273566_1275023 or NODE_1_16390_17853 or NODE_1_124118_122715

17. 5-Hydroxyindoleacetaldehyde:NAD+ oxidoreductase, EC 1.2.1.3, 1.1.1.70
   H2O + NAD + 5-Hydroxyindoleacetaldehyde <=> 2 H+ + NADH + 5-Hydroxyindoleacetate  (cytosol)
   Genes: NODE_1_2304621_2303086 or NODE_1_3634426_3632957 or NODE_1_39942_41363 or NODE_1_1273578_1275023 or NODE_1_16420_17856

18. N4-Acetylaminobutanal:NAD+ oxidoreductase, EC 1.2.1.3, 1.1.1.70
   H2O + NAD + N4-Acetylaminobutanal <=> 2 H+ + NADH + 4-Acetamidobutanoate  (cytosol)
   Genes: NODE_1_2304621_2303086 or NODE_1_3634426_3632957 or NODE_1_39942_41363 or NODE_1_1273578_1275023 or NODE_1_16420_17856

19. Chloroacetaldehyde:NAD+ oxidoreductase, EC 1.2.1.3, 1.1.1.70
   H2O + NAD + 2-Chloroethanal <=> 2 H+ + NADH + Chloroacetic acid  (cytosol)
   Genes: NODE_1_2304621_2303086 or NODE_1_3634426_3632957 or NODE_1_39942_41363 or NODE_1_1273578_1275023 or NODE_1_16420_17856

20. Aldehyde:NAD+ oxidoreductase, EC 1.2.1.3, 1.1.1.70
   H2O + NAD + Perillaldehyde <=> 2 H+ + NADH + Perillic acid  (cytosol)
   Genes: NODE_1_2304621_2303086 or NODE_1_3634426_3632957 or NODE_1_39942_41363 or NODE_1_1273578_1275023 or NODE_1_16420_17856

21. 1-octanal dehydrogenase (NAD+), EC 1.2.1.3, 1.1.1.70
   H2O + NAD + octanal <=> 2 H+ + NADH + octanoate  (cytosol)
   Genes: NODE_1_2304621_2303086 or NODE_1_3634426_3632957 or NODE_1_39942_41363 or NODE_1_1273578_1275023 or NODE_1_16420_17856

22. fatty aldehyde dehydrogenase, EC 1.2.1.3, 1.1.1.70
   H2O + NAD + 1-Octanal <=> 2 H+ + NADH + octanoate  (cytosol)
   Genes: NODE_1_2304621_2303086 or NODE_1_3634426_3632957 or NODE_1_39942_41363 or NODE_1_1273578_1275023 or NODE_1_16420_17856

23. 3-Butyn-1-al:NAD+ oxidoreductase, EC 1.2.1.3, 1.1.1.70
   H2O + NAD + 3-Butyn-1-al <=> 2 H+ + NADH + 3-Butynoate  (cytosol)
   Genes: NODE_1_2304621_2303086 or NODE_1_3634426_3632957 or NODE_1_39942_41363 or NODE_1_1273578_1275023 or NODE_1_16420_17856

Genes: NODE_1_2304621_2303086, NODE_1_3634426_3632957, NODE_1_39942_41363, NODE_1_1273578_1275023, NODE_1_16420_17856, NODE_1_124058_122715, NODE_1_39930_41360, NODE_1_1273566_1275023, NODE_1_16390_17853, NODE_1_124118_122715, NODE_1_39921_41357, NODE_1_124061_122715, NODE_1_3634432_3632990, NODE_1_39939_41363, NODE_1_124088_122718